ecModel (SysBioChalmers/EnzymeConstrained_humanModels): Transport (part 44 of 114)
Organism: Homo sapiens
21726 reactions and 2353 genes.
The model file names no subsystems; reactions are grouped by the subsystem or pathway that their identifiers have in BiGG, VMH, KEGG or MetaCyc, so a group may be only a fragment of its pathway.

reaction | equation | compartment | EC | gene rule | PMID
HMR_2068No13: (No13) | 2.89352e-08 prot_Q03013 [extracellular] + pmet_HMR_2068 [cytosol] -> estrone-2,3-quinone [cytosol] + GSH [cytosol] | several | - | GSTM4 | -
HMR_2068No14: (No14) | 2.89352e-08 prot_O15217 [extracellular] + pmet_HMR_2068 [cytosol] -> estrone-2,3-quinone [cytosol] + GSH [cytosol] | several | - | GSTA4 | -
HMR_2068No15: (No15) | 2.89352e-08 prot_Q16772 [extracellular] + pmet_HMR_2068 [cytosol] -> estrone-2,3-quinone [cytosol] + GSH [cytosol] | several | - | GSTA3 | -
HMR_2068No16: (No16) | 2.89352e-08 prot_Q7RTV2 [extracellular] + pmet_HMR_2068 [cytosol] -> estrone-2,3-quinone [cytosol] + GSH [cytosol] | several | - | GSTA5 | -
HMR_2068No17: (No17) | 2.89352e-08 prot_Q9Y2Q3 [extracellular] + pmet_HMR_2068 [cytosol] -> estrone-2,3-quinone [cytosol] + GSH [cytosol] | several | - | GSTK1 | -
HMR_2068No18: (No18) | 2.89352e-08 prot_P28161 [extracellular] + pmet_HMR_2068 [cytosol] -> estrone-2,3-quinone [cytosol] + GSH [cytosol] | several | - | GSTM2 | -
HMR_2068No19: (No19) | 2.89352e-08 prot_P08263 [extracellular] + pmet_HMR_2068 [cytosol] -> estrone-2,3-quinone [cytosol] + GSH [cytosol] | several | - | GSTA1 | -
HMR_2068No20: (No20) | 2.89352e-08 prot_P09210 [extracellular] + pmet_HMR_2068 [cytosol] -> estrone-2,3-quinone [cytosol] + GSH [cytosol] | several | - | GSTA2 | -
HMR_2069No1: (No1) | 2.89352e-08 prot_P10620 [extracellular] + pmet_HMR_2069 [mitochondria] -> estrone-2,3-quinone [mitochondria] + GSH [mitochondria] | several | - | MGST1 | -
HMR_2069No2: (No2) | 2.89352e-08 prot_Q9H4Y5 [extracellular] + pmet_HMR_2069 [mitochondria] -> estrone-2,3-quinone [mitochondria] + GSH [mitochondria] | several | - | GSTO2 | -
HMR_2069No3: (No3) | 2.89352e-08 prot_P09211 [extracellular] + pmet_HMR_2069 [mitochondria] -> estrone-2,3-quinone [mitochondria] + GSH [mitochondria] | several | - | GSTP1 | -
HMR_2069No4: (No4) | 2.89352e-08 prot_Q99735 [extracellular] + pmet_HMR_2069 [mitochondria] -> estrone-2,3-quinone [mitochondria] + GSH [mitochondria] | several | - | MGST2 | -
HMR_2069No5: (No5) | 2.89352e-08 prot_O43708 [extracellular] + pmet_HMR_2069 [mitochondria] -> estrone-2,3-quinone [mitochondria] + GSH [mitochondria] | several | - | GSTZ1 | -
HMR_2069No6: (No6) | 2.89352e-08 prot_P0CG30 [extracellular] + pmet_HMR_2069 [mitochondria] -> estrone-2,3-quinone [mitochondria] + GSH [mitochondria] | several | - | GSTT2B | -
HMR_2069No7: (No7) | 2.89352e-08 prot_P09488 [extracellular] + pmet_HMR_2069 [mitochondria] -> estrone-2,3-quinone [mitochondria] + GSH [mitochondria] | several | - | GSTM1 | -
HMR_2069No8: (No8) | 2.89352e-08 prot_P46439 [extracellular] + pmet_HMR_2069 [mitochondria] -> estrone-2,3-quinone [mitochondria] + GSH [mitochondria] | several | - | GSTM5 | -
HMR_2069No9: (No9) | 2.89352e-08 prot_P21266 [extracellular] + pmet_HMR_2069 [mitochondria] -> estrone-2,3-quinone [mitochondria] + GSH [mitochondria] | several | - | GSTM3 | -
HMR_2069No10: (No10) | 2.89352e-08 prot_O14880 [extracellular] + pmet_HMR_2069 [mitochondria] -> estrone-2,3-quinone [mitochondria] + GSH [mitochondria] | several | - | MGST3 | -
HMR_2069No11: (No11) | 2.89352e-08 prot_P78417 [extracellular] + pmet_HMR_2069 [mitochondria] -> estrone-2,3-quinone [mitochondria] + GSH [mitochondria] | several | - | GSTO1 | -
HMR_2069No12: (No12) | 2.89352e-08 prot_O60760 [extracellular] + pmet_HMR_2069 [mitochondria] -> estrone-2,3-quinone [mitochondria] + GSH [mitochondria] | several | - | HPGDS | -
HMR_2069No13: (No13) | 2.89352e-08 prot_Q03013 [extracellular] + pmet_HMR_2069 [mitochondria] -> estrone-2,3-quinone [mitochondria] + GSH [mitochondria] | several | - | GSTM4 | -
HMR_2069No14: (No14) | 2.89352e-08 prot_O15217 [extracellular] + pmet_HMR_2069 [mitochondria] -> estrone-2,3-quinone [mitochondria] + GSH [mitochondria] | several | - | GSTA4 | -
HMR_2069No15: (No15) | 2.89352e-08 prot_Q16772 [extracellular] + pmet_HMR_2069 [mitochondria] -> estrone-2,3-quinone [mitochondria] + GSH [mitochondria] | several | - | GSTA3 | -
HMR_2069No16: (No16) | 2.89352e-08 prot_Q7RTV2 [extracellular] + pmet_HMR_2069 [mitochondria] -> estrone-2,3-quinone [mitochondria] + GSH [mitochondria] | several | - | GSTA5 | -
HMR_2069No17: (No17) | 2.89352e-08 prot_Q9Y2Q3 [extracellular] + pmet_HMR_2069 [mitochondria] -> estrone-2,3-quinone [mitochondria] + GSH [mitochondria] | several | - | GSTK1 | -
HMR_2069No18: (No18) | 2.89352e-08 prot_P28161 [extracellular] + pmet_HMR_2069 [mitochondria] -> estrone-2,3-quinone [mitochondria] + GSH [mitochondria] | several | - | GSTM2 | -
HMR_2069No19: (No19) | 2.89352e-08 prot_P08263 [extracellular] + pmet_HMR_2069 [mitochondria] -> estrone-2,3-quinone [mitochondria] + GSH [mitochondria] | several | - | GSTA1 | -
HMR_2069No20: (No20) | 2.89352e-08 prot_P09210 [extracellular] + pmet_HMR_2069 [mitochondria] -> estrone-2,3-quinone [mitochondria] + GSH [mitochondria] | several | - | GSTA2 | -
HMR_2070No1: (No1) | 2.89352e-08 prot_P10620 [extracellular] + pmet_HMR_2070 [endoplasmic reticulum] -> estrone-2,3-quinone [endoplasmic reticulum] + GSH [endoplasmic reticulum] | several | - | MGST1 | -
HMR_2070No2: (No2) | 2.89352e-08 prot_Q9H4Y5 [extracellular] + pmet_HMR_2070 [endoplasmic reticulum] -> estrone-2,3-quinone [endoplasmic reticulum] + GSH [endoplasmic reticulum] | several | - | GSTO2 | -
HMR_2070No3: (No3) | 2.89352e-08 prot_P09211 [extracellular] + pmet_HMR_2070 [endoplasmic reticulum] -> estrone-2,3-quinone [endoplasmic reticulum] + GSH [endoplasmic reticulum] | several | - | GSTP1 | -
HMR_2070No4: (No4) | 2.89352e-08 prot_Q99735 [extracellular] + pmet_HMR_2070 [endoplasmic reticulum] -> estrone-2,3-quinone [endoplasmic reticulum] + GSH [endoplasmic reticulum] | several | - | MGST2 | -
HMR_2070No5: (No5) | 2.89352e-08 prot_O43708 [extracellular] + pmet_HMR_2070 [endoplasmic reticulum] -> estrone-2,3-quinone [endoplasmic reticulum] + GSH [endoplasmic reticulum] | several | - | GSTZ1 | -
HMR_2070No6: (No6) | 2.89352e-08 prot_P0CG30 [extracellular] + pmet_HMR_2070 [endoplasmic reticulum] -> estrone-2,3-quinone [endoplasmic reticulum] + GSH [endoplasmic reticulum] | several | - | GSTT2B | -
HMR_2070No7: (No7) | 2.89352e-08 prot_P09488 [extracellular] + pmet_HMR_2070 [endoplasmic reticulum] -> estrone-2,3-quinone [endoplasmic reticulum] + GSH [endoplasmic reticulum] | several | - | GSTM1 | -
HMR_2070No8: (No8) | 2.89352e-08 prot_P46439 [extracellular] + pmet_HMR_2070 [endoplasmic reticulum] -> estrone-2,3-quinone [endoplasmic reticulum] + GSH [endoplasmic reticulum] | several | - | GSTM5 | -
HMR_2070No9: (No9) | 2.89352e-08 prot_P21266 [extracellular] + pmet_HMR_2070 [endoplasmic reticulum] -> estrone-2,3-quinone [endoplasmic reticulum] + GSH [endoplasmic reticulum] | several | - | GSTM3 | -
HMR_2070No10: (No10) | 2.89352e-08 prot_O14880 [extracellular] + pmet_HMR_2070 [endoplasmic reticulum] -> estrone-2,3-quinone [endoplasmic reticulum] + GSH [endoplasmic reticulum] | several | - | MGST3 | -
HMR_2070No11: (No11) | 2.89352e-08 prot_P78417 [extracellular] + pmet_HMR_2070 [endoplasmic reticulum] -> estrone-2,3-quinone [endoplasmic reticulum] + GSH [endoplasmic reticulum] | several | - | GSTO1 | -
HMR_2070No12: (No12) | 2.89352e-08 prot_O60760 [extracellular] + pmet_HMR_2070 [endoplasmic reticulum] -> estrone-2,3-quinone [endoplasmic reticulum] + GSH [endoplasmic reticulum] | several | - | HPGDS | -
HMR_2070No13: (No13) | 2.89352e-08 prot_Q03013 [extracellular] + pmet_HMR_2070 [endoplasmic reticulum] -> estrone-2,3-quinone [endoplasmic reticulum] + GSH [endoplasmic reticulum] | several | - | GSTM4 | -
HMR_2070No14: (No14) | 2.89352e-08 prot_O15217 [extracellular] + pmet_HMR_2070 [endoplasmic reticulum] -> estrone-2,3-quinone [endoplasmic reticulum] + GSH [endoplasmic reticulum] | several | - | GSTA4 | -
HMR_2070No15: (No15) | 2.89352e-08 prot_Q16772 [extracellular] + pmet_HMR_2070 [endoplasmic reticulum] -> estrone-2,3-quinone [endoplasmic reticulum] + GSH [endoplasmic reticulum] | several | - | GSTA3 | -
HMR_2070No16: (No16) | 2.89352e-08 prot_Q7RTV2 [extracellular] + pmet_HMR_2070 [endoplasmic reticulum] -> estrone-2,3-quinone [endoplasmic reticulum] + GSH [endoplasmic reticulum] | several | - | GSTA5 | -
HMR_2070No17: (No17) | 2.89352e-08 prot_Q9Y2Q3 [extracellular] + pmet_HMR_2070 [endoplasmic reticulum] -> estrone-2,3-quinone [endoplasmic reticulum] + GSH [endoplasmic reticulum] | several | - | GSTK1 | -
HMR_2070No18: (No18) | 2.89352e-08 prot_P28161 [extracellular] + pmet_HMR_2070 [endoplasmic reticulum] -> estrone-2,3-quinone [endoplasmic reticulum] + GSH [endoplasmic reticulum] | several | - | GSTM2 | -
HMR_2070No19: (No19) | 2.89352e-08 prot_P08263 [extracellular] + pmet_HMR_2070 [endoplasmic reticulum] -> estrone-2,3-quinone [endoplasmic reticulum] + GSH [endoplasmic reticulum] | several | - | GSTA1 | -
HMR_2070No20: (No20) | 2.89352e-08 prot_P09210 [extracellular] + pmet_HMR_2070 [endoplasmic reticulum] -> estrone-2,3-quinone [endoplasmic reticulum] + GSH [endoplasmic reticulum] | several | - | GSTA2 | -
HMR_2071No1: (No1) | 2.89352e-08 prot_P10620 [extracellular] + pmet_HMR_2071 [peroxisome] -> estrone-2,3-quinone [peroxisome] + GSH [peroxisome] | several | - | MGST1 | -
HMR_2071No2: (No2) | 2.89352e-08 prot_Q9H4Y5 [extracellular] + pmet_HMR_2071 [peroxisome] -> estrone-2,3-quinone [peroxisome] + GSH [peroxisome] | several | - | GSTO2 | -
HMR_2071No3: (No3) | 2.89352e-08 prot_P09211 [extracellular] + pmet_HMR_2071 [peroxisome] -> estrone-2,3-quinone [peroxisome] + GSH [peroxisome] | several | - | GSTP1 | -
HMR_2071No4: (No4) | 2.89352e-08 prot_Q99735 [extracellular] + pmet_HMR_2071 [peroxisome] -> estrone-2,3-quinone [peroxisome] + GSH [peroxisome] | several | - | MGST2 | -
HMR_2071No5: (No5) | 2.89352e-08 prot_O43708 [extracellular] + pmet_HMR_2071 [peroxisome] -> estrone-2,3-quinone [peroxisome] + GSH [peroxisome] | several | - | GSTZ1 | -
HMR_2071No6: (No6) | 2.89352e-08 prot_P0CG30 [extracellular] + pmet_HMR_2071 [peroxisome] -> estrone-2,3-quinone [peroxisome] + GSH [peroxisome] | several | - | GSTT2B | -
HMR_2071No7: (No7) | 2.89352e-08 prot_P09488 [extracellular] + pmet_HMR_2071 [peroxisome] -> estrone-2,3-quinone [peroxisome] + GSH [peroxisome] | several | - | GSTM1 | -
HMR_2071No8: (No8) | 2.89352e-08 prot_P46439 [extracellular] + pmet_HMR_2071 [peroxisome] -> estrone-2,3-quinone [peroxisome] + GSH [peroxisome] | several | - | GSTM5 | -
HMR_2071No9: (No9) | 2.89352e-08 prot_P21266 [extracellular] + pmet_HMR_2071 [peroxisome] -> estrone-2,3-quinone [peroxisome] + GSH [peroxisome] | several | - | GSTM3 | -
HMR_2071No10: (No10) | 2.89352e-08 prot_O14880 [extracellular] + pmet_HMR_2071 [peroxisome] -> estrone-2,3-quinone [peroxisome] + GSH [peroxisome] | several | - | MGST3 | -
HMR_2071No11: (No11) | 2.89352e-08 prot_P78417 [extracellular] + pmet_HMR_2071 [peroxisome] -> estrone-2,3-quinone [peroxisome] + GSH [peroxisome] | several | - | GSTO1 | -
HMR_2071No12: (No12) | 2.89352e-08 prot_O60760 [extracellular] + pmet_HMR_2071 [peroxisome] -> estrone-2,3-quinone [peroxisome] + GSH [peroxisome] | several | - | HPGDS | -
HMR_2071No13: (No13) | 2.89352e-08 prot_Q03013 [extracellular] + pmet_HMR_2071 [peroxisome] -> estrone-2,3-quinone [peroxisome] + GSH [peroxisome] | several | - | GSTM4 | -
HMR_2071No14: (No14) | 2.89352e-08 prot_O15217 [extracellular] + pmet_HMR_2071 [peroxisome] -> estrone-2,3-quinone [peroxisome] + GSH [peroxisome] | several | - | GSTA4 | -
HMR_2071No15: (No15) | 2.89352e-08 prot_Q16772 [extracellular] + pmet_HMR_2071 [peroxisome] -> estrone-2,3-quinone [peroxisome] + GSH [peroxisome] | several | - | GSTA3 | -
HMR_2071No16: (No16) | 2.89352e-08 prot_Q7RTV2 [extracellular] + pmet_HMR_2071 [peroxisome] -> estrone-2,3-quinone [peroxisome] + GSH [peroxisome] | several | - | GSTA5 | -
HMR_2071No17: (No17) | 2.89352e-08 prot_Q9Y2Q3 [extracellular] + pmet_HMR_2071 [peroxisome] -> estrone-2,3-quinone [peroxisome] + GSH [peroxisome] | several | - | GSTK1 | -
HMR_2071No18: (No18) | 2.89352e-08 prot_P28161 [extracellular] + pmet_HMR_2071 [peroxisome] -> estrone-2,3-quinone [peroxisome] + GSH [peroxisome] | several | - | GSTM2 | -
HMR_2071No19: (No19) | 2.89352e-08 prot_P08263 [extracellular] + pmet_HMR_2071 [peroxisome] -> estrone-2,3-quinone [peroxisome] + GSH [peroxisome] | several | - | GSTA1 | -
HMR_2071No20: (No20) | 2.89352e-08 prot_P09210 [extracellular] + pmet_HMR_2071 [peroxisome] -> estrone-2,3-quinone [peroxisome] + GSH [peroxisome] | several | - | GSTA2 | -
HMR_2072No1: (No1) | 2.89352e-08 prot_P10620 [extracellular] + pmet_HMR_2072 [cytosol] -> estrone-2,3-quinone [cytosol] + GSH [cytosol] | several | - | MGST1 | -
HMR_2072No2: (No2) | 2.89352e-08 prot_Q9H4Y5 [extracellular] + pmet_HMR_2072 [cytosol] -> estrone-2,3-quinone [cytosol] + GSH [cytosol] | several | - | GSTO2 | -
HMR_2072No3: (No3) | 2.89352e-08 prot_P09211 [extracellular] + pmet_HMR_2072 [cytosol] -> estrone-2,3-quinone [cytosol] + GSH [cytosol] | several | - | GSTP1 | -
HMR_2072No4: (No4) | 2.89352e-08 prot_Q99735 [extracellular] + pmet_HMR_2072 [cytosol] -> estrone-2,3-quinone [cytosol] + GSH [cytosol] | several | - | MGST2 | -
HMR_2072No5: (No5) | 2.89352e-08 prot_O43708 [extracellular] + pmet_HMR_2072 [cytosol] -> estrone-2,3-quinone [cytosol] + GSH [cytosol] | several | - | GSTZ1 | -
HMR_2072No6: (No6) | 2.89352e-08 prot_P0CG30 [extracellular] + pmet_HMR_2072 [cytosol] -> estrone-2,3-quinone [cytosol] + GSH [cytosol] | several | - | GSTT2B | -
HMR_2072No7: (No7) | 2.89352e-08 prot_P09488 [extracellular] + pmet_HMR_2072 [cytosol] -> estrone-2,3-quinone [cytosol] + GSH [cytosol] | several | - | GSTM1 | -
HMR_2072No8: (No8) | 2.89352e-08 prot_P46439 [extracellular] + pmet_HMR_2072 [cytosol] -> estrone-2,3-quinone [cytosol] + GSH [cytosol] | several | - | GSTM5 | -
HMR_2072No9: (No9) | 2.89352e-08 prot_P21266 [extracellular] + pmet_HMR_2072 [cytosol] -> estrone-2,3-quinone [cytosol] + GSH [cytosol] | several | - | GSTM3 | -
HMR_2072No10: (No10) | 2.89352e-08 prot_O14880 [extracellular] + pmet_HMR_2072 [cytosol] -> estrone-2,3-quinone [cytosol] + GSH [cytosol] | several | - | MGST3 | -
HMR_2072No11: (No11) | 2.89352e-08 prot_P78417 [extracellular] + pmet_HMR_2072 [cytosol] -> estrone-2,3-quinone [cytosol] + GSH [cytosol] | several | - | GSTO1 | -
HMR_2072No12: (No12) | 2.89352e-08 prot_O60760 [extracellular] + pmet_HMR_2072 [cytosol] -> estrone-2,3-quinone [cytosol] + GSH [cytosol] | several | - | HPGDS | -
HMR_2072No13: (No13) | 2.89352e-08 prot_Q03013 [extracellular] + pmet_HMR_2072 [cytosol] -> estrone-2,3-quinone [cytosol] + GSH [cytosol] | several | - | GSTM4 | -
HMR_2072No14: (No14) | 2.89352e-08 prot_O15217 [extracellular] + pmet_HMR_2072 [cytosol] -> estrone-2,3-quinone [cytosol] + GSH [cytosol] | several | - | GSTA4 | -
HMR_2072No15: (No15) | 2.89352e-08 prot_Q16772 [extracellular] + pmet_HMR_2072 [cytosol] -> estrone-2,3-quinone [cytosol] + GSH [cytosol] | several | - | GSTA3 | -
HMR_2072No16: (No16) | 2.89352e-08 prot_Q7RTV2 [extracellular] + pmet_HMR_2072 [cytosol] -> estrone-2,3-quinone [cytosol] + GSH [cytosol] | several | - | GSTA5 | -
HMR_2072No17: (No17) | 2.89352e-08 prot_Q9Y2Q3 [extracellular] + pmet_HMR_2072 [cytosol] -> estrone-2,3-quinone [cytosol] + GSH [cytosol] | several | - | GSTK1 | -
HMR_2072No18: (No18) | 2.89352e-08 prot_P28161 [extracellular] + pmet_HMR_2072 [cytosol] -> estrone-2,3-quinone [cytosol] + GSH [cytosol] | several | - | GSTM2 | -
HMR_2072No19: (No19) | 2.89352e-08 prot_P08263 [extracellular] + pmet_HMR_2072 [cytosol] -> estrone-2,3-quinone [cytosol] + GSH [cytosol] | several | - | GSTA1 | -
HMR_2072No20: (No20) | 2.89352e-08 prot_P09210 [extracellular] + pmet_HMR_2072 [cytosol] -> estrone-2,3-quinone [cytosol] + GSH [cytosol] | several | - | GSTA2 | -
HMR_2073No1: (No1) | 2.89352e-08 prot_P10620 [extracellular] + pmet_HMR_2073 [mitochondria] -> estrone-2,3-quinone [mitochondria] + GSH [mitochondria] | several | - | MGST1 | -
HMR_2073No2: (No2) | 2.89352e-08 prot_Q9H4Y5 [extracellular] + pmet_HMR_2073 [mitochondria] -> estrone-2,3-quinone [mitochondria] + GSH [mitochondria] | several | - | GSTO2 | -
HMR_2073No3: (No3) | 2.89352e-08 prot_P09211 [extracellular] + pmet_HMR_2073 [mitochondria] -> estrone-2,3-quinone [mitochondria] + GSH [mitochondria] | several | - | GSTP1 | -
HMR_2073No4: (No4) | 2.89352e-08 prot_Q99735 [extracellular] + pmet_HMR_2073 [mitochondria] -> estrone-2,3-quinone [mitochondria] + GSH [mitochondria] | several | - | MGST2 | -
HMR_2073No5: (No5) | 2.89352e-08 prot_O43708 [extracellular] + pmet_HMR_2073 [mitochondria] -> estrone-2,3-quinone [mitochondria] + GSH [mitochondria] | several | - | GSTZ1 | -
HMR_2073No6: (No6) | 2.89352e-08 prot_P0CG30 [extracellular] + pmet_HMR_2073 [mitochondria] -> estrone-2,3-quinone [mitochondria] + GSH [mitochondria] | several | - | GSTT2B | -
HMR_2073No7: (No7) | 2.89352e-08 prot_P09488 [extracellular] + pmet_HMR_2073 [mitochondria] -> estrone-2,3-quinone [mitochondria] + GSH [mitochondria] | several | - | GSTM1 | -
HMR_2073No8: (No8) | 2.89352e-08 prot_P46439 [extracellular] + pmet_HMR_2073 [mitochondria] -> estrone-2,3-quinone [mitochondria] + GSH [mitochondria] | several | - | GSTM5 | -
HMR_2073No9: (No9) | 2.89352e-08 prot_P21266 [extracellular] + pmet_HMR_2073 [mitochondria] -> estrone-2,3-quinone [mitochondria] + GSH [mitochondria] | several | - | GSTM3 | -
HMR_2073No10: (No10) | 2.89352e-08 prot_O14880 [extracellular] + pmet_HMR_2073 [mitochondria] -> estrone-2,3-quinone [mitochondria] + GSH [mitochondria] | several | - | MGST3 | -
HMR_2073No11: (No11) | 2.89352e-08 prot_P78417 [extracellular] + pmet_HMR_2073 [mitochondria] -> estrone-2,3-quinone [mitochondria] + GSH [mitochondria] | several | - | GSTO1 | -
HMR_2073No12: (No12) | 2.89352e-08 prot_O60760 [extracellular] + pmet_HMR_2073 [mitochondria] -> estrone-2,3-quinone [mitochondria] + GSH [mitochondria] | several | - | HPGDS | -
HMR_2073No13: (No13) | 2.89352e-08 prot_Q03013 [extracellular] + pmet_HMR_2073 [mitochondria] -> estrone-2,3-quinone [mitochondria] + GSH [mitochondria] | several | - | GSTM4 | -
HMR_2073No14: (No14) | 2.89352e-08 prot_O15217 [extracellular] + pmet_HMR_2073 [mitochondria] -> estrone-2,3-quinone [mitochondria] + GSH [mitochondria] | several | - | GSTA4 | -
HMR_2073No15: (No15) | 2.89352e-08 prot_Q16772 [extracellular] + pmet_HMR_2073 [mitochondria] -> estrone-2,3-quinone [mitochondria] + GSH [mitochondria] | several | - | GSTA3 | -
HMR_2073No16: (No16) | 2.89352e-08 prot_Q7RTV2 [extracellular] + pmet_HMR_2073 [mitochondria] -> estrone-2,3-quinone [mitochondria] + GSH [mitochondria] | several | - | GSTA5 | -
HMR_2073No17: (No17) | 2.89352e-08 prot_Q9Y2Q3 [extracellular] + pmet_HMR_2073 [mitochondria] -> estrone-2,3-quinone [mitochondria] + GSH [mitochondria] | several | - | GSTK1 | -
HMR_2073No18: (No18) | 2.89352e-08 prot_P28161 [extracellular] + pmet_HMR_2073 [mitochondria] -> estrone-2,3-quinone [mitochondria] + GSH [mitochondria] | several | - | GSTM2 | -
HMR_2073No19: (No19) | 2.89352e-08 prot_P08263 [extracellular] + pmet_HMR_2073 [mitochondria] -> estrone-2,3-quinone [mitochondria] + GSH [mitochondria] | several | - | GSTA1 | -
HMR_2073No20: (No20) | 2.89352e-08 prot_P09210 [extracellular] + pmet_HMR_2073 [mitochondria] -> estrone-2,3-quinone [mitochondria] + GSH [mitochondria] | several | - | GSTA2 | -
HMR_2074No1: (No1) | 2.89352e-08 prot_P10620 [extracellular] + pmet_HMR_2074 [endoplasmic reticulum] -> estrone-2,3-quinone [endoplasmic reticulum] + GSH [endoplasmic reticulum] | several | - | MGST1 | -
HMR_2074No2: (No2) | 2.89352e-08 prot_Q9H4Y5 [extracellular] + pmet_HMR_2074 [endoplasmic reticulum] -> estrone-2,3-quinone [endoplasmic reticulum] + GSH [endoplasmic reticulum] | several | - | GSTO2 | -
HMR_2074No3: (No3) | 2.89352e-08 prot_P09211 [extracellular] + pmet_HMR_2074 [endoplasmic reticulum] -> estrone-2,3-quinone [endoplasmic reticulum] + GSH [endoplasmic reticulum] | several | - | GSTP1 | -
HMR_2074No4: (No4) | 2.89352e-08 prot_Q99735 [extracellular] + pmet_HMR_2074 [endoplasmic reticulum] -> estrone-2,3-quinone [endoplasmic reticulum] + GSH [endoplasmic reticulum] | several | - | MGST2 | -
HMR_2074No5: (No5) | 2.89352e-08 prot_O43708 [extracellular] + pmet_HMR_2074 [endoplasmic reticulum] -> estrone-2,3-quinone [endoplasmic reticulum] + GSH [endoplasmic reticulum] | several | - | GSTZ1 | -
HMR_2074No6: (No6) | 2.89352e-08 prot_P0CG30 [extracellular] + pmet_HMR_2074 [endoplasmic reticulum] -> estrone-2,3-quinone [endoplasmic reticulum] + GSH [endoplasmic reticulum] | several | - | GSTT2B | -
HMR_2074No7: (No7) | 2.89352e-08 prot_P09488 [extracellular] + pmet_HMR_2074 [endoplasmic reticulum] -> estrone-2,3-quinone [endoplasmic reticulum] + GSH [endoplasmic reticulum] | several | - | GSTM1 | -
HMR_2074No8: (No8) | 2.89352e-08 prot_P46439 [extracellular] + pmet_HMR_2074 [endoplasmic reticulum] -> estrone-2,3-quinone [endoplasmic reticulum] + GSH [endoplasmic reticulum] | several | - | GSTM5 | -
HMR_2074No9: (No9) | 2.89352e-08 prot_P21266 [extracellular] + pmet_HMR_2074 [endoplasmic reticulum] -> estrone-2,3-quinone [endoplasmic reticulum] + GSH [endoplasmic reticulum] | several | - | GSTM3 | -
HMR_2074No10: (No10) | 2.89352e-08 prot_O14880 [extracellular] + pmet_HMR_2074 [endoplasmic reticulum] -> estrone-2,3-quinone [endoplasmic reticulum] + GSH [endoplasmic reticulum] | several | - | MGST3 | -
HMR_2074No11: (No11) | 2.89352e-08 prot_P78417 [extracellular] + pmet_HMR_2074 [endoplasmic reticulum] -> estrone-2,3-quinone [endoplasmic reticulum] + GSH [endoplasmic reticulum] | several | - | GSTO1 | -
HMR_2074No12: (No12) | 2.89352e-08 prot_O60760 [extracellular] + pmet_HMR_2074 [endoplasmic reticulum] -> estrone-2,3-quinone [endoplasmic reticulum] + GSH [endoplasmic reticulum] | several | - | HPGDS | -
HMR_2074No13: (No13) | 2.89352e-08 prot_Q03013 [extracellular] + pmet_HMR_2074 [endoplasmic reticulum] -> estrone-2,3-quinone [endoplasmic reticulum] + GSH [endoplasmic reticulum] | several | - | GSTM4 | -
HMR_2074No14: (No14) | 2.89352e-08 prot_O15217 [extracellular] + pmet_HMR_2074 [endoplasmic reticulum] -> estrone-2,3-quinone [endoplasmic reticulum] + GSH [endoplasmic reticulum] | several | - | GSTA4 | -
HMR_2074No15: (No15) | 2.89352e-08 prot_Q16772 [extracellular] + pmet_HMR_2074 [endoplasmic reticulum] -> estrone-2,3-quinone [endoplasmic reticulum] + GSH [endoplasmic reticulum] | several | - | GSTA3 | -
HMR_2074No16: (No16) | 2.89352e-08 prot_Q7RTV2 [extracellular] + pmet_HMR_2074 [endoplasmic reticulum] -> estrone-2,3-quinone [endoplasmic reticulum] + GSH [endoplasmic reticulum] | several | - | GSTA5 | -
HMR_2074No17: (No17) | 2.89352e-08 prot_Q9Y2Q3 [extracellular] + pmet_HMR_2074 [endoplasmic reticulum] -> estrone-2,3-quinone [endoplasmic reticulum] + GSH [endoplasmic reticulum] | several | - | GSTK1 | -
HMR_2074No18: (No18) | 2.89352e-08 prot_P28161 [extracellular] + pmet_HMR_2074 [endoplasmic reticulum] -> estrone-2,3-quinone [endoplasmic reticulum] + GSH [endoplasmic reticulum] | several | - | GSTM2 | -
HMR_2074No19: (No19) | 2.89352e-08 prot_P08263 [extracellular] + pmet_HMR_2074 [endoplasmic reticulum] -> estrone-2,3-quinone [endoplasmic reticulum] + GSH [endoplasmic reticulum] | several | - | GSTA1 | -
HMR_2074No20: (No20) | 2.89352e-08 prot_P09210 [extracellular] + pmet_HMR_2074 [endoplasmic reticulum] -> estrone-2,3-quinone [endoplasmic reticulum] + GSH [endoplasmic reticulum] | several | - | GSTA2 | -
HMR_2075No1: (No1) | 2.89352e-08 prot_P10620 [extracellular] + pmet_HMR_2075 [peroxisome] -> estrone-2,3-quinone [peroxisome] + GSH [peroxisome] | several | - | MGST1 | -
HMR_2075No2: (No2) | 2.89352e-08 prot_Q9H4Y5 [extracellular] + pmet_HMR_2075 [peroxisome] -> estrone-2,3-quinone [peroxisome] + GSH [peroxisome] | several | - | GSTO2 | -
HMR_2075No3: (No3) | 2.89352e-08 prot_P09211 [extracellular] + pmet_HMR_2075 [peroxisome] -> estrone-2,3-quinone [peroxisome] + GSH [peroxisome] | several | - | GSTP1 | -
HMR_2075No4: (No4) | 2.89352e-08 prot_Q99735 [extracellular] + pmet_HMR_2075 [peroxisome] -> estrone-2,3-quinone [peroxisome] + GSH [peroxisome] | several | - | MGST2 | -
HMR_2075No5: (No5) | 2.89352e-08 prot_O43708 [extracellular] + pmet_HMR_2075 [peroxisome] -> estrone-2,3-quinone [peroxisome] + GSH [peroxisome] | several | - | GSTZ1 | -
HMR_2075No6: (No6) | 2.89352e-08 prot_P0CG30 [extracellular] + pmet_HMR_2075 [peroxisome] -> estrone-2,3-quinone [peroxisome] + GSH [peroxisome] | several | - | GSTT2B | -
HMR_2075No7: (No7) | 2.89352e-08 prot_P09488 [extracellular] + pmet_HMR_2075 [peroxisome] -> estrone-2,3-quinone [peroxisome] + GSH [peroxisome] | several | - | GSTM1 | -
HMR_2075No8: (No8) | 2.89352e-08 prot_P46439 [extracellular] + pmet_HMR_2075 [peroxisome] -> estrone-2,3-quinone [peroxisome] + GSH [peroxisome] | several | - | GSTM5 | -
HMR_2075No9: (No9) | 2.89352e-08 prot_P21266 [extracellular] + pmet_HMR_2075 [peroxisome] -> estrone-2,3-quinone [peroxisome] + GSH [peroxisome] | several | - | GSTM3 | -
HMR_2075No10: (No10) | 2.89352e-08 prot_O14880 [extracellular] + pmet_HMR_2075 [peroxisome] -> estrone-2,3-quinone [peroxisome] + GSH [peroxisome] | several | - | MGST3 | -
HMR_2075No11: (No11) | 2.89352e-08 prot_P78417 [extracellular] + pmet_HMR_2075 [peroxisome] -> estrone-2,3-quinone [peroxisome] + GSH [peroxisome] | several | - | GSTO1 | -
HMR_2075No12: (No12) | 2.89352e-08 prot_O60760 [extracellular] + pmet_HMR_2075 [peroxisome] -> estrone-2,3-quinone [peroxisome] + GSH [peroxisome] | several | - | HPGDS | -
HMR_2075No13: (No13) | 2.89352e-08 prot_Q03013 [extracellular] + pmet_HMR_2075 [peroxisome] -> estrone-2,3-quinone [peroxisome] + GSH [peroxisome] | several | - | GSTM4 | -
HMR_2075No14: (No14) | 2.89352e-08 prot_O15217 [extracellular] + pmet_HMR_2075 [peroxisome] -> estrone-2,3-quinone [peroxisome] + GSH [peroxisome] | several | - | GSTA4 | -
HMR_2075No15: (No15) | 2.89352e-08 prot_Q16772 [extracellular] + pmet_HMR_2075 [peroxisome] -> estrone-2,3-quinone [peroxisome] + GSH [peroxisome] | several | - | GSTA3 | -
HMR_2075No16: (No16) | 2.89352e-08 prot_Q7RTV2 [extracellular] + pmet_HMR_2075 [peroxisome] -> estrone-2,3-quinone [peroxisome] + GSH [peroxisome] | several | - | GSTA5 | -
HMR_2075No17: (No17) | 2.89352e-08 prot_Q9Y2Q3 [extracellular] + pmet_HMR_2075 [peroxisome] -> estrone-2,3-quinone [peroxisome] + GSH [peroxisome] | several | - | GSTK1 | -
HMR_2075No18: (No18) | 2.89352e-08 prot_P28161 [extracellular] + pmet_HMR_2075 [peroxisome] -> estrone-2,3-quinone [peroxisome] + GSH [peroxisome] | several | - | GSTM2 | -
HMR_2075No19: (No19) | 2.89352e-08 prot_P08263 [extracellular] + pmet_HMR_2075 [peroxisome] -> estrone-2,3-quinone [peroxisome] + GSH [peroxisome] | several | - | GSTA1 | -
HMR_2075No20: (No20) | 2.89352e-08 prot_P09210 [extracellular] + pmet_HMR_2075 [peroxisome] -> estrone-2,3-quinone [peroxisome] + GSH [peroxisome] | several | - | GSTA2 | -
HMR_2076No1: (No1) | 8.68056e-07 prot_P05164 [extracellular] + pmet_HMR_2076 [cytosol] -> estrone-3,4-semiquinone [cytosol] + 2 H+ [cytosol] + H2O [cytosol] | several | - | MPO | -
HMR_2076No2: (No2) | 8.02826e-06 prot_P07202 [extracellular] + pmet_HMR_2076 [cytosol] -> estrone-3,4-semiquinone [cytosol] + 2 H+ [cytosol] + H2O [cytosol] | several | - | TPO | -
HMR_2076No3: (No3) | 2.90259e-07 prot_P30041 [extracellular] + pmet_HMR_2076 [cytosol] -> estrone-3,4-semiquinone [cytosol] + 2 H+ [cytosol] + H2O [cytosol] | several | - | PRDX6 | -
HMR_2076No4: (No4) | 4.53145e-05 prot_P11678 [extracellular] + pmet_HMR_2076 [cytosol] -> estrone-3,4-semiquinone [cytosol] + 2 H+ [cytosol] + H2O [cytosol] | several | - | EPX | -
HMR_2076No5: (No5) | 4.53145e-05 prot_P22079 [extracellular] + pmet_HMR_2076 [cytosol] -> estrone-3,4-semiquinone [cytosol] + 2 H+ [cytosol] + H2O [cytosol] | several | - | LPO | -
HMR_2078No1: (No1) | 8.68056e-07 prot_P05164 [extracellular] + pmet_HMR_2078 [endoplasmic reticulum] -> estrone-3,4-semiquinone [endoplasmic reticulum] + 2 H+ [endoplasmic reticulum] + H2O [endoplasmic reticulum] | several | - | MPO | -
HMR_2078No2: (No2) | 8.02826e-06 prot_P07202 [extracellular] + pmet_HMR_2078 [endoplasmic reticulum] -> estrone-3,4-semiquinone [endoplasmic reticulum] + 2 H+ [endoplasmic reticulum] + H2O [endoplasmic reticulum] | several | - | TPO | -
HMR_2078No3: (No3) | 2.90259e-07 prot_P30041 [extracellular] + pmet_HMR_2078 [endoplasmic reticulum] -> estrone-3,4-semiquinone [endoplasmic reticulum] + 2 H+ [endoplasmic reticulum] + H2O [endoplasmic reticulum] | several | - | PRDX6 | -
HMR_2078No4: (No4) | 4.53145e-05 prot_P11678 [extracellular] + pmet_HMR_2078 [endoplasmic reticulum] -> estrone-3,4-semiquinone [endoplasmic reticulum] + 2 H+ [endoplasmic reticulum] + H2O [endoplasmic reticulum] | several | - | EPX | -
HMR_2078No5: (No5) | 4.53145e-05 prot_P22079 [extracellular] + pmet_HMR_2078 [endoplasmic reticulum] -> estrone-3,4-semiquinone [endoplasmic reticulum] + 2 H+ [endoplasmic reticulum] + H2O [endoplasmic reticulum] | several | - | LPO | -
HMR_2083No1: (No1) | 2.89352e-08 prot_P10620 [extracellular] + pmet_HMR_2083 [cytosol] -> estrone-3,4-quinone [cytosol] + GSH [cytosol] | several | - | MGST1 | -
HMR_2083No2: (No2) | 2.89352e-08 prot_Q9H4Y5 [extracellular] + pmet_HMR_2083 [cytosol] -> estrone-3,4-quinone [cytosol] + GSH [cytosol] | several | - | GSTO2 | -
HMR_2083No3: (No3) | 2.89352e-08 prot_P09211 [extracellular] + pmet_HMR_2083 [cytosol] -> estrone-3,4-quinone [cytosol] + GSH [cytosol] | several | - | GSTP1 | -
HMR_2083No4: (No4) | 2.89352e-08 prot_Q99735 [extracellular] + pmet_HMR_2083 [cytosol] -> estrone-3,4-quinone [cytosol] + GSH [cytosol] | several | - | MGST2 | -
HMR_2083No5: (No5) | 2.89352e-08 prot_O43708 [extracellular] + pmet_HMR_2083 [cytosol] -> estrone-3,4-quinone [cytosol] + GSH [cytosol] | several | - | GSTZ1 | -
HMR_2083No6: (No6) | 2.89352e-08 prot_P0CG30 [extracellular] + pmet_HMR_2083 [cytosol] -> estrone-3,4-quinone [cytosol] + GSH [cytosol] | several | - | GSTT2B | -
HMR_2083No7: (No7) | 2.89352e-08 prot_P09488 [extracellular] + pmet_HMR_2083 [cytosol] -> estrone-3,4-quinone [cytosol] + GSH [cytosol] | several | - | GSTM1 | -
HMR_2083No8: (No8) | 2.89352e-08 prot_P46439 [extracellular] + pmet_HMR_2083 [cytosol] -> estrone-3,4-quinone [cytosol] + GSH [cytosol] | several | - | GSTM5 | -
HMR_2083No9: (No9) | 2.89352e-08 prot_P21266 [extracellular] + pmet_HMR_2083 [cytosol] -> estrone-3,4-quinone [cytosol] + GSH [cytosol] | several | - | GSTM3 | -
HMR_2083No10: (No10) | 2.89352e-08 prot_O14880 [extracellular] + pmet_HMR_2083 [cytosol] -> estrone-3,4-quinone [cytosol] + GSH [cytosol] | several | - | MGST3 | -
HMR_2083No11: (No11) | 2.89352e-08 prot_P78417 [extracellular] + pmet_HMR_2083 [cytosol] -> estrone-3,4-quinone [cytosol] + GSH [cytosol] | several | - | GSTO1 | -
HMR_2083No12: (No12) | 2.89352e-08 prot_O60760 [extracellular] + pmet_HMR_2083 [cytosol] -> estrone-3,4-quinone [cytosol] + GSH [cytosol] | several | - | HPGDS | -
HMR_2083No13: (No13) | 2.89352e-08 prot_Q03013 [extracellular] + pmet_HMR_2083 [cytosol] -> estrone-3,4-quinone [cytosol] + GSH [cytosol] | several | - | GSTM4 | -
HMR_2083No14: (No14) | 2.89352e-08 prot_O15217 [extracellular] + pmet_HMR_2083 [cytosol] -> estrone-3,4-quinone [cytosol] + GSH [cytosol] | several | - | GSTA4 | -
HMR_2083No15: (No15) | 2.89352e-08 prot_Q16772 [extracellular] + pmet_HMR_2083 [cytosol] -> estrone-3,4-quinone [cytosol] + GSH [cytosol] | several | - | GSTA3 | -
HMR_2083No16: (No16) | 2.89352e-08 prot_Q7RTV2 [extracellular] + pmet_HMR_2083 [cytosol] -> estrone-3,4-quinone [cytosol] + GSH [cytosol] | several | - | GSTA5 | -
HMR_2083No17: (No17) | 2.89352e-08 prot_Q9Y2Q3 [extracellular] + pmet_HMR_2083 [cytosol] -> estrone-3,4-quinone [cytosol] + GSH [cytosol] | several | - | GSTK1 | -
HMR_2083No18: (No18) | 2.89352e-08 prot_P28161 [extracellular] + pmet_HMR_2083 [cytosol] -> estrone-3,4-quinone [cytosol] + GSH [cytosol] | several | - | GSTM2 | -
HMR_2083No19: (No19) | 2.89352e-08 prot_P08263 [extracellular] + pmet_HMR_2083 [cytosol] -> estrone-3,4-quinone [cytosol] + GSH [cytosol] | several | - | GSTA1 | -
HMR_2083No20: (No20) | 2.89352e-08 prot_P09210 [extracellular] + pmet_HMR_2083 [cytosol] -> estrone-3,4-quinone [cytosol] + GSH [cytosol] | several | - | GSTA2 | -
HMR_2084No1: (No1) | 2.89352e-08 prot_P10620 [extracellular] + pmet_HMR_2084 [mitochondria] -> estrone-3,4-quinone [mitochondria] + GSH [mitochondria] | several | - | MGST1 | -
HMR_2084No2: (No2) | 2.89352e-08 prot_Q9H4Y5 [extracellular] + pmet_HMR_2084 [mitochondria] -> estrone-3,4-quinone [mitochondria] + GSH [mitochondria] | several | - | GSTO2 | -
HMR_2084No3: (No3) | 2.89352e-08 prot_P09211 [extracellular] + pmet_HMR_2084 [mitochondria] -> estrone-3,4-quinone [mitochondria] + GSH [mitochondria] | several | - | GSTP1 | -
HMR_2084No4: (No4) | 2.89352e-08 prot_Q99735 [extracellular] + pmet_HMR_2084 [mitochondria] -> estrone-3,4-quinone [mitochondria] + GSH [mitochondria] | several | - | MGST2 | -
HMR_2084No5: (No5) | 2.89352e-08 prot_O43708 [extracellular] + pmet_HMR_2084 [mitochondria] -> estrone-3,4-quinone [mitochondria] + GSH [mitochondria] | several | - | GSTZ1 | -
HMR_2084No6: (No6) | 2.89352e-08 prot_P0CG30 [extracellular] + pmet_HMR_2084 [mitochondria] -> estrone-3,4-quinone [mitochondria] + GSH [mitochondria] | several | - | GSTT2B | -
HMR_2084No7: (No7) | 2.89352e-08 prot_P09488 [extracellular] + pmet_HMR_2084 [mitochondria] -> estrone-3,4-quinone [mitochondria] + GSH [mitochondria] | several | - | GSTM1 | -
HMR_2084No8: (No8) | 2.89352e-08 prot_P46439 [extracellular] + pmet_HMR_2084 [mitochondria] -> estrone-3,4-quinone [mitochondria] + GSH [mitochondria] | several | - | GSTM5 | -
HMR_2084No9: (No9) | 2.89352e-08 prot_P21266 [extracellular] + pmet_HMR_2084 [mitochondria] -> estrone-3,4-quinone [mitochondria] + GSH [mitochondria] | several | - | GSTM3 | -
HMR_2084No10: (No10) | 2.89352e-08 prot_O14880 [extracellular] + pmet_HMR_2084 [mitochondria] -> estrone-3,4-quinone [mitochondria] + GSH [mitochondria] | several | - | MGST3 | -
HMR_2084No11: (No11) | 2.89352e-08 prot_P78417 [extracellular] + pmet_HMR_2084 [mitochondria] -> estrone-3,4-quinone [mitochondria] + GSH [mitochondria] | several | - | GSTO1 | -
HMR_2084No12: (No12) | 2.89352e-08 prot_O60760 [extracellular] + pmet_HMR_2084 [mitochondria] -> estrone-3,4-quinone [mitochondria] + GSH [mitochondria] | several | - | HPGDS | -
HMR_2084No13: (No13) | 2.89352e-08 prot_Q03013 [extracellular] + pmet_HMR_2084 [mitochondria] -> estrone-3,4-quinone [mitochondria] + GSH [mitochondria] | several | - | GSTM4 | -
HMR_2084No14: (No14) | 2.89352e-08 prot_O15217 [extracellular] + pmet_HMR_2084 [mitochondria] -> estrone-3,4-quinone [mitochondria] + GSH [mitochondria] | several | - | GSTA4 | -
HMR_2084No15: (No15) | 2.89352e-08 prot_Q16772 [extracellular] + pmet_HMR_2084 [mitochondria] -> estrone-3,4-quinone [mitochondria] + GSH [mitochondria] | several | - | GSTA3 | -
HMR_2084No16: (No16) | 2.89352e-08 prot_Q7RTV2 [extracellular] + pmet_HMR_2084 [mitochondria] -> estrone-3,4-quinone [mitochondria] + GSH [mitochondria] | several | - | GSTA5 | -
HMR_2084No17: (No17) | 2.89352e-08 prot_Q9Y2Q3 [extracellular] + pmet_HMR_2084 [mitochondria] -> estrone-3,4-quinone [mitochondria] + GSH [mitochondria] | several | - | GSTK1 | -
HMR_2084No18: (No18) | 2.89352e-08 prot_P28161 [extracellular] + pmet_HMR_2084 [mitochondria] -> estrone-3,4-quinone [mitochondria] + GSH [mitochondria] | several | - | GSTM2 | -
HMR_2084No19: (No19) | 2.89352e-08 prot_P08263 [extracellular] + pmet_HMR_2084 [mitochondria] -> estrone-3,4-quinone [mitochondria] + GSH [mitochondria] | several | - | GSTA1 | -
HMR_2084No20: (No20) | 2.89352e-08 prot_P09210 [extracellular] + pmet_HMR_2084 [mitochondria] -> estrone-3,4-quinone [mitochondria] + GSH [mitochondria] | several | - | GSTA2 | -
HMR_2085No1: (No1) | 2.89352e-08 prot_P10620 [extracellular] + pmet_HMR_2085 [endoplasmic reticulum] -> estrone-3,4-quinone [endoplasmic reticulum] + GSH [endoplasmic reticulum] | several | - | MGST1 | -
HMR_2085No2: (No2) | 2.89352e-08 prot_Q9H4Y5 [extracellular] + pmet_HMR_2085 [endoplasmic reticulum] -> estrone-3,4-quinone [endoplasmic reticulum] + GSH [endoplasmic reticulum] | several | - | GSTO2 | -
HMR_2085No3: (No3) | 2.89352e-08 prot_P09211 [extracellular] + pmet_HMR_2085 [endoplasmic reticulum] -> estrone-3,4-quinone [endoplasmic reticulum] + GSH [endoplasmic reticulum] | several | - | GSTP1 | -
HMR_2085No4: (No4) | 2.89352e-08 prot_Q99735 [extracellular] + pmet_HMR_2085 [endoplasmic reticulum] -> estrone-3,4-quinone [endoplasmic reticulum] + GSH [endoplasmic reticulum] | several | - | MGST2 | -
HMR_2085No5: (No5) | 2.89352e-08 prot_O43708 [extracellular] + pmet_HMR_2085 [endoplasmic reticulum] -> estrone-3,4-quinone [endoplasmic reticulum] + GSH [endoplasmic reticulum] | several | - | GSTZ1 | -
HMR_2085No6: (No6) | 2.89352e-08 prot_P0CG30 [extracellular] + pmet_HMR_2085 [endoplasmic reticulum] -> estrone-3,4-quinone [endoplasmic reticulum] + GSH [endoplasmic reticulum] | several | - | GSTT2B | -
HMR_2085No7: (No7) | 2.89352e-08 prot_P09488 [extracellular] + pmet_HMR_2085 [endoplasmic reticulum] -> estrone-3,4-quinone [endoplasmic reticulum] + GSH [endoplasmic reticulum] | several | - | GSTM1 | -
HMR_2085No8: (No8) | 2.89352e-08 prot_P46439 [extracellular] + pmet_HMR_2085 [endoplasmic reticulum] -> estrone-3,4-quinone [endoplasmic reticulum] + GSH [endoplasmic reticulum] | several | - | GSTM5 | -
HMR_2085No9: (No9) | 2.89352e-08 prot_P21266 [extracellular] + pmet_HMR_2085 [endoplasmic reticulum] -> estrone-3,4-quinone [endoplasmic reticulum] + GSH [endoplasmic reticulum] | several | - | GSTM3 | -
HMR_2085No10: (No10) | 2.89352e-08 prot_O14880 [extracellular] + pmet_HMR_2085 [endoplasmic reticulum] -> estrone-3,4-quinone [endoplasmic reticulum] + GSH [endoplasmic reticulum] | several | - | MGST3 | -
HMR_2085No11: (No11) | 2.89352e-08 prot_P78417 [extracellular] + pmet_HMR_2085 [endoplasmic reticulum] -> estrone-3,4-quinone [endoplasmic reticulum] + GSH [endoplasmic reticulum] | several | - | GSTO1 | -